Pathway: Mismatch repair - Riemerella anatipestifer CH3
KEGG pathway rat03430
Organism: Riemerella anatipestifer CH3 (Prokaryotes > Bacteria > Bacteroidota > Riemerella)
Projected from a reference pathway through KEGG orthologs, so not all of it need apply to this organism.
Class: Genetic Information Processing > Replication and repair

Genes:
- M949_1111: DNA mismatch repair protein MutS [K03555]
- M949_1781: DNA mismatch repair protein muts domain protein [K07456]
- M949_1273: DNA mismatch repair protein mutl [K03572]
- M949_0075: uvrd/rep helicase [K03657; EC 5.6.2.4]
- M949_1473: exonuclease recj [K07462; EC 3.1.-.-]
- M949_2133: single-strand binding protein [K03111]
- M949_1740: DNA polymerase iii, alpha subunit [K02337; EC 2.7.7.7]
- M949_2077: DNA polymerase iii, beta subunit [K02338; EC 2.7.7.7]
- M949_1925: putative DNA polymerase III [K02343; EC 2.7.7.7]
- M949_0147: DNA polymerase iii, delta subunit [K02340; EC 2.7.7.7]
- M949_0249: DNA polymerase iii subunits gamma and tau [K02341; EC 2.7.7.7]
- M949_1850: DNA Pol III Epsilon Chain [K02342; EC 2.7.7.7]
- M949_1023: DNA polymerase iii, epsilon subunit [K02342; EC 2.7.7.7]
- M949_0703: DNA ligase, naD-dependent [K01972; EC 6.5.1.2]
- M949_0442: DNA adenine methylase [K06223; EC 2.1.1.72]
